One subsystem of C3M06 (sirno/niche_expansion_data), a genome-scale metabolic model of an organism or community that the file does not name: 15 reactions and 9 genes.
The model file names no subsystems; reactions are grouped by the subsystem or pathway that their identifiers have in BiGG, VMH, KEGG or MetaCyc, so a group may be only a fragment of its pathway.

- Acetoacetyl-ACP + 11 H+ + 3 Malonyl-[acyl-carrier protein] + 8 NADPH → 3 Acyl carrier protein + 3 CO2 + Decanoyl-ACP (n-C10:0ACP) + 4 H2O + 8 NADP+ in the cytosol. Fatty acid biosynthesis (n-C10:0), encoded by SEED_fig_6666666_289278_peg_3111 or SEED_fig_6666666_289278_peg_483.
- Decanoyl-ACP (n-C10:0ACP) + 3 H+ + Malonyl-[acyl-carrier protein] + 2 NADPH → Acyl carrier protein + CO2 + Dodecanoyl-ACP (n-C12:0ACP) + H2O + 2 NADP+ in the cytosol. Fatty acid biosynthesis (n-C12:0), encoded by SEED_fig_6666666_289278_peg_3111 or SEED_fig_6666666_289278_peg_483.
- Dodecanoyl-ACP (n-C12:0ACP) + 3 H+ + Malonyl-[acyl-carrier protein] + 2 NADPH → Acyl carrier protein + CO2 + H2O + Myristoyl-ACP (n-C14:0ACP) + 2 NADP+ in the cytosol. Fatty acid biosynthesis (n-C14:0), encoded by SEED_fig_6666666_289278_peg_3111 or SEED_fig_6666666_289278_peg_483.
- 3 H+ + Malonyl-[acyl-carrier protein] + Myristoyl-ACP (n-C14:0ACP) + 2 NADPH → Acyl carrier protein + CO2 + H2O + 2 NADP+ + Palmitoyl-ACP (n-C16:0ACP) in the cytosol. Fatty acid biosynthesis (n-C16:0), encoded by SEED_fig_6666666_289278_peg_3111 or SEED_fig_6666666_289278_peg_483.
- 3 H+ + Malonyl-[acyl-carrier protein] + 2 NADPH + Palmitoyl-ACP (n-C16:0ACP) → Acyl carrier protein + CO2 + H2O + 2 NADP+ + Octadecanoyl-ACP (n-C18:0ACP) in the cytosol. Fatty acid biosynthesis (n-C18:0), encoded by SEED_fig_6666666_289278_peg_3111 or SEED_fig_6666666_289278_peg_483.
- 3 H+ + Malonyl-[acyl-carrier protein] + 2 NADPH + Octadecanoyl-ACP (n-C18:0ACP) → Acyl carrier protein + CO2 + H2O + 2 NADP+ + Eicosanoyl-ACP (n-C20:0) in the cytosol. Fatty acid biosynthesis (n-C20:0), encoded by SEED_fig_6666666_289278_peg_3111 or SEED_fig_6666666_289278_peg_483.
- 2 H+ + Malonyl-[acyl-carrier protein] + NADPH + Palmitoyl-ACP (n-C16:0ACP) → Acyl carrier protein + CO2 + H2O + NADP+ + Cis-octadec-11-enoyl-[acyl-carrier protein] (n-C18:1) in the cytosol. Fatty acid biosynthesis (n-C18:1), encoded by SEED_fig_6666666_289278_peg_3111 or SEED_fig_6666666_289278_peg_483.
- 2 H+ + Malonyl-[acyl-carrier protein] + NADPH + Palmitoyl-ACP (n-C16:0ACP) → (R)-3-Hydroxyoctadecanoyl-[acyl-carrier protein] + Acyl carrier protein + CO2 + NADP+ in the cytosol. KAS HP2, encoded by SEED_fig_6666666_289278_peg_3111 or SEED_fig_6666666_289278_peg_483 or (SEED_fig_6666666_289278_peg_1567 and SEED_fig_6666666_289278_peg_1814 and SEED_fig_6666666_289278_peg_1868).
- 2 H+ + Malonyl-[acyl-carrier protein] + Myristoyl-ACP (n-C14:0ACP) + NADPH → Acyl carrier protein + CO2 + H2O + Cis-hexadec-9-enoyl-[acyl-carrier protein] (n-C16:1) + NADP+ in the cytosol. Fatty acid biosynthesis (n-C16:1), encoded by SEED_fig_6666666_289278_peg_3111 or SEED_fig_6666666_289278_peg_483.
- 2 H+ + Malonyl-[acyl-carrier protein] + Myristoyl-ACP (n-C14:0ACP) + NADPH → R-3-hydroxypalmitoyl-[acyl-carrier protein] + Acyl carrier protein + CO2 + NADP+ in the cytosol. KAS HP, encoded by SEED_fig_6666666_289278_peg_3111 or SEED_fig_6666666_289278_peg_483.
- Dodecanoyl-ACP (n-C12:0ACP) + 2 H+ + Malonyl-[acyl-carrier protein] + NADPH → Acyl carrier protein + CO2 + H2O + NADP+ + Cis-tetradec-7-enoyl-[acyl-carrier protein] (n-C14:1) in the cytosol. Fatty acid biosynthesis (n-C14:1), encoded by SEED_fig_6666666_289278_peg_3111 or SEED_fig_6666666_289278_peg_483.
- Acetoacetyl-ACP + 23 H+ + 7 Malonyl-[acyl-carrier protein] + 16 NADPH → 7 Acyl carrier protein + 7 CO2 + 8 H2O + 16 NADP+ + Octadecanoyl-ACP (n-C18:0ACP) in the cytosol. C180SN, encoded by SEED_fig_6666666_289278_peg_1567 and SEED_fig_6666666_289278_peg_1814 and SEED_fig_6666666_289278_peg_1868.
- Acetyl-CoA + 23 H+ + 8 Malonyl-CoA + 16 NADPH → 8 CO2 + 9 CoA + 7 H2O + 16 NADP+ + Octadecanoate (n-C18:0) in the cytosol. B-ketoacyl synthetase (octadecanoate) (EC 2.3.1.41), encoded by SEED_fig_6666666_289278_peg_1567 or (SEED_fig_6666666_289278_peg_1814 and SEED_fig_6666666_289278_peg_1878 and SEED_fig_6666666_289278_peg_3320 and SEED_fig_6666666_289278_peg_395) or (SEED_fig_6666666_289278_peg_1868 and SEED_fig_6666666_289278_peg_1878 and SEED_fig_6666666_289278_peg_3320 and SEED_fig_6666666_289278_peg_395 and SEED_fig_6666666_289278_peg_906).
- Acetyl-CoA + 22 H+ + 8 Malonyl-CoA + 15 NADPH → 8 CO2 + 9 CoA + 7 H2O + 15 NADP+ + Octadecenoate (n-C18:1) in the cytosol. B-ketoacyl synthetase (n-C18:1), encoded by SEED_fig_6666666_289278_peg_1567 or (SEED_fig_6666666_289278_peg_1814 and SEED_fig_6666666_289278_peg_1878 and SEED_fig_6666666_289278_peg_3320 and SEED_fig_6666666_289278_peg_395) or (SEED_fig_6666666_289278_peg_1868 and SEED_fig_6666666_289278_peg_1878 and SEED_fig_6666666_289278_peg_3320 and SEED_fig_6666666_289278_peg_395 and SEED_fig_6666666_289278_peg_906).
- Acetyl-CoA + 19 H+ + 7 Malonyl-CoA + 13 NADPH → 7 CO2 + 8 CoA + 6 H2O + Hexadecenoate (n-C16:1) + 13 NADP+ in the cytosol. B-ketoacyl synthetase (n-C16:1), encoded by SEED_fig_6666666_289278_peg_1567 or (SEED_fig_6666666_289278_peg_1814 and SEED_fig_6666666_289278_peg_1878 and SEED_fig_6666666_289278_peg_3320 and SEED_fig_6666666_289278_peg_395) or (SEED_fig_6666666_289278_peg_1868 and SEED_fig_6666666_289278_peg_1878 and SEED_fig_6666666_289278_peg_3320 and SEED_fig_6666666_289278_peg_395 and SEED_fig_6666666_289278_peg_906).

Genes: SEED_fig_6666666_289278_peg_3111, SEED_fig_6666666_289278_peg_483, SEED_fig_6666666_289278_peg_1567, SEED_fig_6666666_289278_peg_1814, SEED_fig_6666666_289278_peg_1868, SEED_fig_6666666_289278_peg_1878, SEED_fig_6666666_289278_peg_3320, SEED_fig_6666666_289278_peg_395, SEED_fig_6666666_289278_peg_906

Subsystem: Fatty acid synthesis